One carbon pool by folate - Dehalobacter sp. CP
KEGG pathway deha00670
Organism: Dehalobacter sp. CP (Prokaryotes > Bacteria > Clostridia > Dehalobacter)
Genes are placed on KEGG's reference pathway by orthology. The organism may not use every step.
Only part of this genome's gene assignments is listed here.
Class: Metabolism > Metabolism of cofactors and vitamins

Reactions:
  Tetrahydrofolate <=> 5,10-Methylenetetrahydrofolate. 5,10-Methylenetetrahydrofolate + Glycine + H2O <=> Tetrahydrofolate + L-Serine (R00945, EC 2.1.2.1). Catalysed by glycine hydroxymethyltransferase: glyA (AAH944_14005).
  L-Methionine => S-Adenosyl-L-methionine. Orthophosphate + Diphosphate + S-Adenosyl-L-methionine <=> ATP + L-Methionine + H2O (R00177, EC 2.5.1.6). Catalysed by S-adenosylmethionine synthetase: metK (AAH944_04140), metK (AAH944_06710).
  5-Methyltetrahydrofolate <=> Tetrahydrofolate. 5-Methyltetrahydrofolate + L-Homocysteine <=> Tetrahydrofolate + L-Methionine (R00946, EC 2.1.1.13). Catalysed by 5-methyltetrahydrofolate--homocysteine methyltransferase: metH (AAH944_02870).
  5,10-Methenyltetrahydrofolate => Tetrahydrofolate. 5'-Phosphoribosylglycinamide + 5,10-Methenyltetrahydrofolate + H2O <=> 5'-Phosphoribosyl-N-formylglycinamide + Tetrahydrofolate (R04326, EC 2.1.2.2). Catalysed by phosphoribosylglycinamide formyltransferase 1: purN (AAH944_04385).
  10-Formyltetrahydrofolate <=> Tetrahydrofolate. 10-Formyltetrahydrofolate + 5'-Phosphoribosylglycinamide <=> Tetrahydrofolate + 5'-Phosphoribosyl-N-formylglycinamide (R04325, EC 2.1.2.2). Catalysed by phosphoribosylglycinamide formyltransferase 1: purN.
  10-Formyltetrahydrofolate <=> Tetrahydrofolate. 10-Formyltetrahydrofolate + 1-(5'-Phosphoribosyl)-5-amino-4-imidazolecarboxamide <=> Tetrahydrofolate + 1-(5'-Phosphoribosyl)-5-formamido-4-imidazolecarboxamide (R04560, EC 2.1.2.3). Catalysed by phosphoribosylaminoimidazolecarboxamide formyltransferase / IMP cyclohydrolase: purH (AAH944_04390).
